Pseudomonas_SEED_model (davidarturolr/BCOM4102): Transport
Organism: an organism or community that the file does not name
112 reactions and 169 genes.
The model file names no subsystems; reactions are grouped by the subsystem or pathway that their identifiers have in BiGG, VMH, KEGG or MetaCyc, so a group may be only a fragment of its pathway.

reaction | equation | compartment | EC | gene rule | PMID
Transport of dicarboxylates extracellular | H+ [extracellular_0] + Fumarate [extracellular_0] ⇌ H+ [cytosol_0] + Fumarate [cytosol_0] | several | 2.A.56.-.- | fig|6666666.757260.peg.1983 or fig|6666666.757260.peg.4679 | -
Urea transport via facilitate diffusion | Urea [extracellular_0] ⇌ Urea [cytosol_0] | several | - | fig|6666666.757260.peg.1003 | -
hydrogenase (ubiquinone-8: 2 protons) | 2 H+ [cytosol_0] + H2 [cytosol_0] + Ubiquinone-8 [cytosol_0] → 2 H+ [extracellular_0] + Ubiquinol-8 [cytosol_0] | several | 1.18.99.1 | unknown genes and (fig|6666666.757260.peg.3085 or fig|6666666.757260.peg.4696) | -
Transport of succinate extracellular | Succinate [extracellular_0] + H+ [extracellular_0] ⇌ Succinate [cytosol_0] + H+ [cytosol_0] | several | 2.A.56.-.- | fig|6666666.757260.peg.1983 or fig|6666666.757260.peg.4679 | -
L-methionine R-oxide transport via ABC system | H2O [cytosol_0] + ATP [cytosol_0] + L-methionine R-oxide [extracellular_0] → ADP [cytosol_0] + Phosphate [cytosol_0] + H+ [cytosol_0] + L-methionine R-oxide [cytosol_0] | several | - | (fig|6666666.757260.peg.5630 or fig|6666666.757260.peg.3580 or fig|6666666.757260.peg.2507 or fig|6666666.757260.peg.5796 or fig|6666666.757260.peg.5809) and fig|6666666.757260.peg.2309 and (fig|6666666.757260.peg.5631 or fig|6666666.757260.peg.2505 or fig|6666666.757260.peg.5807 or fig|6666666.757260.peg.3581) | -
Lead (Pb+2) ABC transporter | H2O [cytosol_0] + ATP [cytosol_0] + Pb [cytosol_0] → ADP [cytosol_0] + Phosphate [cytosol_0] + H+ [cytosol_0] + Pb [extracellular_0] | several | - | fig|6666666.757260.peg.6289 or fig|6666666.757260.peg.5206 | -
glycine transport in/out via proton symport | Glycine [extracellular_0] + H+ [extracellular_0] ⇌ Glycine [cytosol_0] + H+ [cytosol_0] | several | 2.A.3.1.- | fig|6666666.757260.peg.2990 or fig|6666666.757260.peg.2868 | -
phosphate ABC transporter permease protein | PPi [cytosol_0] + H+ [cytosol_0] → PPi [extracellular_0] + H+ [extracellular_0] | several | - | fig|6666666.757260.peg.620 or fig|6666666.757260.peg.3964 | -
salicin transport via PEP:Pyr PTS | Phosphoenolpyruvate [cytosol_0] + Salicin [extracellular_0] ⇌ Pyruvate [cytosol_0] + Salicin-6P [cytosol_0] | several | - | unknown genes and (fig|6666666.757260.peg.355 or fig|6666666.757260.peg.4261 or fig|6666666.757260.peg.127) and unknown gene | -
D-glucosamine transport via PEP:Pyr PTS | Phosphoenolpyruvate [cytosol_0] + GLUM [extracellular_0] ⇌ Pyruvate [cytosol_0] + D-Glucosamine phosphate [cytosol_0] | several | - | (fig|6666666.757260.peg.355 or fig|6666666.757260.peg.4261 or fig|6666666.757260.peg.127) and unknown gene | -
D-fructose transport via PEP:Pyr PTS | Phosphoenolpyruvate [cytosol_0] + D-Fructose [extracellular_0] ⇌ Pyruvate [cytosol_0] + D-fructose-1-phosphate [cytosol_0] | several | - | fig|6666666.757260.peg.127 and unknown gene and fig|6666666.757260.peg.129 and fig|6666666.757260.peg.129 and (fig|6666666.757260.peg.4261 or fig|6666666.757260.peg.127 or fig|6666666.757260.peg.355) | -
mannitol transport via PEP:Pyr PTS | Phosphoenolpyruvate [cytosol_0] + D-Mannitol [extracellular_0] ⇌ Pyruvate [cytosol_0] + D-mannitol-1-phosphate [cytosol_0] | several | - | (fig|6666666.757260.peg.4261 or fig|6666666.757260.peg.127 or fig|6666666.757260.peg.355) and unknown genes | -
maltose transport via PEP:Pyr PTS | Phosphoenolpyruvate [cytosol_0] + Maltose [extracellular_0] ⇌ Pyruvate [cytosol_0] + maltose-6-phosphate [cytosol_0] | several | - | fig|6666666.757260.peg.4262 or unknown genes and (fig|6666666.757260.peg.127 or fig|6666666.757260.peg.4261 or fig|6666666.757260.peg.355)) | -
sucrose transport via PEP:Pyr PTS | Phosphoenolpyruvate [cytosol_0] + Sucrose [extracellular_0] ⇌ Pyruvate [cytosol_0] + 6-Phosphosucrose [cytosol_0] | several | - | unknown genes and (fig|6666666.757260.peg.4261 or fig|6666666.757260.peg.127 or fig|6666666.757260.peg.355) and unknown gene | -
Galactitol transport via PEP:Pyr PTS | Phosphoenolpyruvate [cytosol_0] + Dulcose [extracellular_0] ⇌ Pyruvate [cytosol_0] + Galactitol 1-phosphate [cytosol_0] | several | - | unknown genes and (fig|6666666.757260.peg.355 or fig|6666666.757260.peg.4261 or fig|6666666.757260.peg.127) and unknown gene | -
N-Acetyl-D-glucosamine transport via PEP:Pyr PTS | Phosphoenolpyruvate [cytosol_0] + N-Acetyl-D-glucosamine [extracellular_0] ⇌ Pyruvate [cytosol_0] + N-Acetyl-D-glucosamine 6-phosphate [cytosol_0] | several | - | (fig|6666666.757260.peg.355 or fig|6666666.757260.peg.127 or fig|6666666.757260.peg.4261) and fig|6666666.757260.peg.354 and fig|6666666.757260.peg.354 and unknown gene | -
arbutin transport via PEP:Pyr PTS | Phosphoenolpyruvate [cytosol_0] + Ursin [extracellular_0] ⇌ Pyruvate [cytosol_0] + Arbutin-6P [cytosol_0] | several | - | unknown genes and (fig|6666666.757260.peg.355 or fig|6666666.757260.peg.127 or fig|6666666.757260.peg.4261) and unknown genes | -
D-sorbitol transport via PEP:Pyr PTS | Phosphoenolpyruvate [cytosol_0] + Sorbitol [extracellular_0] ⇌ Pyruvate [cytosol_0] + Sorbitol 6-phosphate [cytosol_0] | several | - | unknown gene and (fig|6666666.757260.peg.355 or fig|6666666.757260.peg.127 or fig|6666666.757260.peg.4261) and unknown genes | -
D-mannose transport via PEP:Pyr PTS | Phosphoenolpyruvate [cytosol_0] + D-Mannose [extracellular_0] ⇌ Pyruvate [cytosol_0] + D-mannose-6-phosphate [cytosol_0] | several | - | unknown genes and (fig|6666666.757260.peg.4261 or fig|6666666.757260.peg.127 or fig|6666666.757260.peg.355) | -
D glucose transport via PEP Pyr PTS | D-Glucose [extracellular_0] + Phosphoenolpyruvate [cytosol_0] ⇌ Pyruvate [cytosol_0] + D-glucose-6-phosphate [cytosol_0] | several | - | unknown genes and fig|6666666.757260.peg.4261) or (unknown gene and (fig|6666666.757260.peg.355 or fig|6666666.757260.peg.4261 or fig|6666666.757260.peg.127) and unknown gene and fig|6666666.757260.peg.4261 and unknown gene) | -
trehalose transport via PEP:Pyr PTS | Phosphoenolpyruvate [cytosol_0] + TRHL [extracellular_0] ⇌ Pyruvate [cytosol_0] + Trehalose 6-phosphate [cytosol_0] | several | - | fig|6666666.757260.peg.4264 and fig|6666666.757260.peg.4264 and unknown gene and (fig|6666666.757260.peg.4261 or fig|6666666.757260.peg.127 or fig|6666666.757260.peg.355) | -
Cadmium translocating P type ATPase | H2O [cytosol_0] + ATP [cytosol_0] + Cd2+ [cytosol_0] → ADP [cytosol_0] + Phosphate [cytosol_0] + H+ [cytosol_0] + Cd2+ [extracellular_0] | several | 3.6.3.3, 3.6.3.46, 3.A.3.-.- | fig|6666666.757260.peg.5206 or fig|6666666.757260.peg.6289 | -
Cob(1)alamin transport via ABC system | H2O [cytosol_0] + ATP [cytosol_0] + Cbl [extracellular_0] → ADP [cytosol_0] + Phosphate [cytosol_0] + H+ [cytosol_0] + Cbl [cytosol_0] | several | 3.6.3.33 | unknown gene and (fig|6666666.757260.peg.4826 or fig|6666666.757260.peg.3438 or fig|6666666.757260.peg.1527 or fig|6666666.757260.peg.1927) and unknown genes | -
H2Ot5 | H2O [cytosol_0] → H2O [extracellular_0] | several | - | unknown gene | -
Na plus glutamate symport | L-Glutamate [extracellular_0] + Na+ [extracellular_0] ⇌ L-Glutamate [cytosol_0] + Na+ [cytosol_0] | several | - | fig|6666666.757260.peg.5919 | -
Glucose dehydrogenase (ubiquinone-8 as acceptor) | H2O [cytosol_0] + D-Glucose [cytosol_0] + Ubiquinone-8 [extracellular_0] → H+ [cytosol_0] + GLCN [cytosol_0] + Ubiquinol-8 [extracellular_0] | several | - | fig|6666666.757260.peg.2420 or fig|6666666.757260.peg.4244 | -
calcium transport in/out via proton antiporter | Ca2+ [cytosol_0] + H+ [extracellular_0] ⇌ Ca2+ [extracellular_0] + H+ [cytosol_0] | several | 2.A.19.-.- | fig|6666666.757260.peg.6301 | -
glycerol-3-phosphate transport in via proton symport | H+ [extracellular_0] + Glycerol-3-phosphate [extracellular_0] ⇌ H+ [cytosol_0] + Glycerol-3-phosphate [cytosol_0] | several | - | fig|6666666.757260.peg.3340 | -
NAD(P) transhydrogenase | NADH [cytosol_0] + NADP [cytosol_0] + 2 H+ [extracellular_0] ⇌ NAD [cytosol_0] + NADPH [cytosol_0] + 2 H+ [cytosol_0] | several | 1.6.1.1 | (unknown gene and fig|6666666.757260.peg.5675) or fig|6666666.757260.peg.1285 | -
transport of (r)-3-hydroxybutanoate [extraorganism-cytosol](passive) | (R)-3-Hydroxybutanoate [extracellular_0] ⇌ (R)-3-Hydroxybutanoate [cytosol_0] | several | - | fig|6666666.757260.peg.2921 | -
Ammonia transport via diffusion | NH3 [extracellular_0] ⇌ NH3 [cytosol_0] | several | - | fig|6666666.757260.peg.3649 or fig|6666666.757260.peg.5339 | -
hexanesulfonate transport via ABC system | H2O [cytosol_0] + ATP [cytosol_0] + hexanesulfonate [extracellular_0] → ADP [cytosol_0] + Phosphate [cytosol_0] + H+ [cytosol_0] + hexanesulfonate [cytosol_0] | several | - | (fig|6666666.757260.peg.2232 or fig|6666666.757260.peg.5771) and (fig|6666666.757260.peg.2497 or fig|6666666.757260.peg.5770 or fig|6666666.757260.peg.2496 or fig|6666666.757260.peg.685) and unknown gene | -
transport of malonate [extraorganism-cytosol](secondary symport) | Malonate [extracellular_0] + Na+ [extracellular_0] ⇌ Malonate [cytosol_0] + Na+ [cytosol_0] | several | - | fig|6666666.757260.peg.5124 and fig|6666666.757260.peg.5123 | -
NMN permease | Nicotinamide ribonucleotide [extracellular_0] ⇌ Nicotinamide ribonucleotide [cytosol_0] | several | - | fig|6666666.757260.peg.2433 | -
Proline specific permease | H+ [extracellular_0] + GABA [extracellular_0] ⇌ H+ [cytosol_0] + GABA [cytosol_0] | several | - | fig|6666666.757260.peg.5913 | -
nonpolar amino acid transporting ATPase | H2O [cytosol_0] + ATP [cytosol_0] + L-Methionine [extracellular_0] → ADP [cytosol_0] + Phosphate [cytosol_0] + L-Methionine [cytosol_0] + H+ [cytosol_0] | several | 3.6.3.22 | (fig|6666666.757260.peg.3581 or fig|6666666.757260.peg.5807 or fig|6666666.757260.peg.2505 or fig|6666666.757260.peg.5631) and (fig|6666666.757260.peg.5630 or fig|6666666.757260.peg.3580 or fig|6666666.757260.peg.2507 or fig|6666666.757260.peg.5809 or fig|6666666.757260.peg.5796) and fig|6666666.757260.peg.2309 | -
cytochrome oxidase bo3 (ubiquinol-8: 2.5 protons) | 0.5 O2 [cytosol_0] + 2.5 H+ [cytosol_0] + Ubiquinol-8 [cytosol_0] → H2O [cytosol_0] + 2.5 H+ [extracellular_0] + Ubiquinone-8 [cytosol_0] | several | - | fig|6666666.757260.peg.4363 or fig|6666666.757260.peg.4361 or fig|6666666.757260.peg.4360 or fig|6666666.757260.peg.4362 or ((fig|6666666.757260.peg.3085 or fig|6666666.757260.peg.4696) and (fig|6666666.757260.peg.4695 or fig|6666666.757260.peg.3086)) or unknown genes and fig|6666666.757260.peg.1031 and unknown gene) or (fig|6666666.757260.peg.4406 and unknown genes | -
zinc transport via ABC system | H2O [cytosol_0] + ATP [cytosol_0] + Zn2+ [extracellular_0] → ADP [cytosol_0] + Phosphate [cytosol_0] + Zn2+ [cytosol_0] + H+ [cytosol_0] | several | 3.A.1.15.-, 7.2.2.s | unknown genes and (fig|6666666.757260.peg.5500 or fig|6666666.757260.peg.5636) | -
FE3t4 | fe3 [extracellular_0] → fe3 [cytosol_0] | several | - | fig|6666666.757260.peg.2587 and (fig|6666666.757260.peg.2586 or fig|6666666.757260.peg.2588) | -
Hexadecanoate transport via proton symport | H+ [extracellular_0] + Palmitate [extracellular_0] ⇌ H+ [cytosol_0] + Palmitate [cytosol_0] | several | - | fig|6666666.757260.peg.3838 or fig|6666666.757260.peg.2247 | -
ATP phosphohydrolase polar amino acid importing | H2O [cytosol_0] + ATP [cytosol_0] + L-Histidine [extracellular_0] → ADP [cytosol_0] + Phosphate [cytosol_0] + H+ [cytosol_0] + L-Histidine [cytosol_0] | several | 3.6.3.21 | (fig|6666666.757260.peg.571 or fig|6666666.757260.peg.2376 or fig|6666666.757260.peg.4348) or (fig|6666666.757260.peg.2374 or fig|6666666.757260.peg.568 or fig|6666666.757260.peg.4346) or (fig|6666666.757260.peg.570 or fig|6666666.757260.peg.2375) | -
NADH dehydrogenase (demethylmenaquinone-8 & 2.8 protons) | NADH [cytosol_0] + 3.8 H+ [cytosol_0] + 2-Demethylmenaquinone 8 [cytosol_0] ⇌ NAD [cytosol_0] + 2.8 H+ [extracellular_0] + 2-Demethylmenaquinol 8 [cytosol_0] | several | 1.6.5.3 | fig|6666666.757260.peg.5185 | -
ethanesulfonate transport via ABC system | H2O [cytosol_0] + ATP [cytosol_0] + ethanesulfonate [extracellular_0] → ADP [cytosol_0] + Phosphate [cytosol_0] + H+ [cytosol_0] + ethanesulfonate [cytosol_0] | several | - | (fig|6666666.757260.peg.5771 or fig|6666666.757260.peg.2232) and (fig|6666666.757260.peg.685 or fig|6666666.757260.peg.5770 or fig|6666666.757260.peg.2497 or fig|6666666.757260.peg.2496) and unknown gene | -
ATP phosphohydrolase taurine importing | H2O [cytosol_0] + ATP [cytosol_0] + Taurine [extracellular_0] → ADP [cytosol_0] + Phosphate [cytosol_0] + H+ [cytosol_0] + Taurine [cytosol_0] | several | 3.6.3.36, 3.A.1.17.- | (fig|6666666.757260.peg.5771 or fig|6666666.757260.peg.2232) and (fig|6666666.757260.peg.685 or fig|6666666.757260.peg.2496 or fig|6666666.757260.peg.2497 or fig|6666666.757260.peg.5770) and unknown gene | -
D serine transport via proton symport | H+ [extracellular_0] + D-Serine [extracellular_0] ⇌ H+ [cytosol_0] + D-Serine [cytosol_0] | several | 2.A.3.1.- | fig|6666666.757260.peg.2868 or fig|6666666.757260.peg.2990 | -
spermidine transport via ABC system | H2O [cytosol_0] + ATP [cytosol_0] + Spermidine [extracellular_0] → ADP [cytosol_0] + Phosphate [cytosol_0] + H+ [cytosol_0] + Spermidine [cytosol_0] | several | 3.6.3.31 | fig|6666666.757260.peg.5901 and unknown genes and (fig|6666666.757260.peg.1633 or fig|6666666.757260.peg.5238) and (fig|6666666.757260.peg.1631 or fig|6666666.757260.peg.5236) and (fig|6666666.757260.peg.1632 or fig|6666666.757260.peg.5237) and unknown gene | -
ARGt2 | L-Arginine [extracellular_0] + H+ [extracellular_0] ⇌ L-Arginine [cytosol_0] + H+ [cytosol_0] | several | - | fig|6666666.757260.peg.2032 | -
arginine/ornithine antiporter | L-Arginine [extracellular_0] + Ornithine [cytosol_0] ⇌ L-Arginine [cytosol_0] + Ornithine [extracellular_0] | several | - | fig|6666666.757260.peg.4053 or fig|6666666.757260.peg.4054 | -
ornithine transport via ABC system | H2O [cytosol_0] + ATP [cytosol_0] + Ornithine [extracellular_0] → ADP [cytosol_0] + Phosphate [cytosol_0] + Ornithine [cytosol_0] + H+ [cytosol_0] | several | 3.6.3.21 | fig|6666666.757260.peg.4347 or fig|6666666.757260.peg.2377 | -
SERt2 | L-Serine [extracellular_0] + H+ [extracellular_0] ⇌ L-Serine [cytosol_0] + H+ [cytosol_0] | several | 2.A.42.-.- | (fig|6666666.757260.peg.2868 or fig|6666666.757260.peg.2990) or (fig|6666666.757260.peg.1956 or fig|6666666.757260.peg.255) | -
D methionine transport via ABC system | H2O [cytosol_0] + ATP [cytosol_0] + D-Methionine [extracellular_0] → ADP [cytosol_0] + Phosphate [cytosol_0] + H+ [cytosol_0] + D-Methionine [cytosol_0] | several | 7.4.2.j | (fig|6666666.757260.peg.3581 or fig|6666666.757260.peg.5631 or fig|6666666.757260.peg.5807 or fig|6666666.757260.peg.2505) and fig|6666666.757260.peg.2309 and (fig|6666666.757260.peg.5809 or fig|6666666.757260.peg.5796 or fig|6666666.757260.peg.5630 or fig|6666666.757260.peg.2507 or fig|6666666.757260.peg.3580) | -
L-alanine transport in via proton symport | L-Alanine [extracellular_0] + H+ [extracellular_0] ⇌ L-Alanine [cytosol_0] + H+ [cytosol_0] | several | - | fig|6666666.757260.peg.5461 | -
putrescine transport via ABC system | H2O [cytosol_0] + ATP [cytosol_0] + Putrescine [extracellular_0] → ADP [cytosol_0] + Phosphate [cytosol_0] + H+ [cytosol_0] + Putrescine [cytosol_0] | several | 3.6.3.31 | unknown gene and (fig|6666666.757260.peg.1633 or fig|6666666.757260.peg.5238) and (fig|6666666.757260.peg.1631 or fig|6666666.757260.peg.5236) and unknown genes and (fig|6666666.757260.peg.5237 or fig|6666666.757260.peg.1632) and fig|6666666.757260.peg.5901 | -
Xanthine ion-coupled transport | H+ [extracellular_0] + XAN [extracellular_0] ⇌ H+ [cytosol_0] + XAN [cytosol_0] | several | 2.A.40.-.- | fig|6666666.757260.peg.3795 or fig|6666666.757260.peg.6313 or fig|6666666.757260.peg.2475 | -
NADH dehydrogenase (ubiquinone-8 & 3.5 protons) | NADH [cytosol_0] + 4.5 H+ [cytosol_0] + Ubiquinone-8 [cytosol_0] ⇌ NAD [cytosol_0] + 3.5 H+ [extracellular_0] + Ubiquinol-8 [cytosol_0] | several | 1.6.5.3 | fig|6666666.757260.peg.5185 or (fig|6666666.757260.peg.3284 and fig|6666666.757260.peg.3277 and fig|6666666.757260.peg.3285 and fig|6666666.757260.peg.3283 and fig|6666666.757260.peg.3275 and fig|6666666.757260.peg.3274 and fig|6666666.757260.peg.3275 and fig|6666666.757260.peg.3282 and fig|6666666.757260.peg.3280 and fig|6666666.757260.peg.3273 and fig|6666666.757260.peg.3281 and fig|6666666.757260.peg.3276 and fig|6666666.757260.peg.3279 and fig|6666666.757260.peg.3278) | -
allantoin transport in via proton symport | H+ [extracellular_0] + Allantoin [extracellular_0] ⇌ H+ [cytosol_0] + Allantoin [cytosol_0] | several | - | fig|6666666.757260.peg.1714 or fig|6666666.757260.peg.5973 or fig|6666666.757260.peg.5041 or fig|6666666.757260.peg.1865 | -
ATP phosphohydrolase disaccharide importing | H2O [cytosol_0] + ATP [cytosol_0] + Amylotriose [extracellular_0] → ADP [cytosol_0] + Phosphate [cytosol_0] + H+ [cytosol_0] + Amylotriose [cytosol_0] | several | 3.6.3.18 | fig|6666666.757260.peg.4262 | -
D alanine transport via proton symport | H+ [extracellular_0] + D-Alanine [extracellular_0] ⇌ H+ [cytosol_0] + D-Alanine [cytosol_0] | several | 2.A.3.1.- | (fig|6666666.757260.peg.2868 or fig|6666666.757260.peg.2990) or fig|6666666.757260.peg.5461 or ((fig|6666666.757260.peg.2868 or fig|6666666.757260.peg.2990) and unknown gene) | -
cytosine transport in via proton symport | H+ [extracellular_0] + Cytosine [extracellular_0] ⇌ H+ [cytosol_0] + Cytosine [cytosol_0] | several | - | (fig|6666666.757260.peg.3407 and fig|6666666.757260.peg.1121) or (fig|6666666.757260.peg.1714 or fig|6666666.757260.peg.5973 or fig|6666666.757260.peg.1865 or fig|6666666.757260.peg.5041) | -
K plus importing ATPase | H2O [cytosol_0] + ATP [cytosol_0] + K+ [extracellular_0] → ADP [cytosol_0] + Phosphate [cytosol_0] + H+ [cytosol_0] + K+ [cytosol_0] | several | 3.6.3.10, 3.6.3.12, 7.2.2.d | (fig|6666666.757260.peg.3718 or fig|6666666.757260.peg.3988) or (fig|6666666.757260.peg.3990 or fig|6666666.757260.peg.3719) or (fig|6666666.757260.peg.3989 or fig|6666666.757260.peg.3717) | -
Thiamine transporter | H+ [extracellular_0] + Thiamin [extracellular_0] ⇌ H+ [cytosol_0] + Thiamin [cytosol_0] | several | - | fig|6666666.757260.peg.1865 or fig|6666666.757260.peg.5041 or fig|6666666.757260.peg.5973 or fig|6666666.757260.peg.1714 | -
Maltose-ABC transport | H2O [cytosol_0] + ATP [cytosol_0] + Maltose [extracellular_0] → ADP [cytosol_0] + Phosphate [cytosol_0] + H+ [cytosol_0] + Maltose [cytosol_0] | several | 3.6.3.18, 3.6.3.19, 3.A.1.1.- | fig|6666666.757260.peg.4262 | -
L-lactate reversible transport via proton symport | H+ [extracellular_0] + L-Lactate [extracellular_0] ⇌ H+ [cytosol_0] + L-Lactate [cytosol_0] | several | - | fig|6666666.757260.peg.87 | -
Isethionate transport via ABC system | H2O [cytosol_0] + ATP [cytosol_0] + Isethionate [extracellular_0] → ADP [cytosol_0] + Phosphate [cytosol_0] + H+ [cytosol_0] + Isethionate [cytosol_0] | several | - | (fig|6666666.757260.peg.2232 or fig|6666666.757260.peg.5771) and (fig|6666666.757260.peg.2496 or fig|6666666.757260.peg.2497 or fig|6666666.757260.peg.5770 or fig|6666666.757260.peg.685) and unknown gene | -
butanesulfonate transport via ABC system | H2O [cytosol_0] + ATP [cytosol_0] + butanesulfonate [extracellular_0] → ADP [cytosol_0] + Phosphate [cytosol_0] + H+ [cytosol_0] + butanesulfonate [cytosol_0] | several | - | (fig|6666666.757260.peg.2497 or fig|6666666.757260.peg.5770 or fig|6666666.757260.peg.2496 or fig|6666666.757260.peg.685) and (fig|6666666.757260.peg.5771 or fig|6666666.757260.peg.2232) and unknown gene | -
Inorganic phosphate transporter | Phosphate [cytosol_0] + H+ [cytosol_0] → Phosphate [extracellular_0] + H+ [extracellular_0] | several | 2.A.20.-.- | fig|6666666.757260.peg.620 or fig|6666666.757260.peg.3964 | -
L-tryptophan transport in via proton symport | L-Tryptophan [extracellular_0] + H+ [extracellular_0] ⇌ L-Tryptophan [cytosol_0] + H+ [cytosol_0] | several | 2.A.3.1.- | fig|6666666.757260.peg.18 or fig|6666666.757260.peg.906 | -
sulfate transporting ATPase | H2O [cytosol_0] + ATP [cytosol_0] + Sulfate [extracellular_0] → ADP [cytosol_0] + Phosphate [cytosol_0] + Sulfate [cytosol_0] + H+ [cytosol_0] | several | 3.6.3.25 | fig|6666666.757260.peg.5758 and fig|6666666.757260.peg.5757 and fig|6666666.757260.peg.5756 and (fig|6666666.757260.peg.1001 or fig|6666666.757260.peg.5755) | -
sulfate transport in via proton symport | Sulfate [extracellular_0] + H+ [extracellular_0] ⇌ Sulfate [cytosol_0] + H+ [cytosol_0] | several | 2.A.53.-.- | fig|6666666.757260.peg.2612 or fig|6666666.757260.peg.5587 or fig|6666666.757260.peg.34 or fig|6666666.757260.peg.2323 | -
ATP phosphohydrolase ferric ion transporting | H2O [cytosol_0] + ATP [cytosol_0] + fe3 [extracellular_0] → ADP [cytosol_0] + Phosphate [cytosol_0] + H+ [cytosol_0] + fe3 [cytosol_0] | several | 3.6.3.30, 7.2.2.e | unknown gene | -
Proton sodium antiport | H+ [cytosol_0] + Na+ [extracellular_0] ⇌ H+ [extracellular_0] + Na+ [cytosol_0] | several | - | fig|6666666.757260.peg.376 or fig|6666666.757260.peg.592 or fig|6666666.757260.peg.449 or (fig|6666666.757260.peg.449 and unknown gene) | -
Tetradecanoate transport via proton symport | H+ [extracellular_0] + Myristic acid [extracellular_0] ⇌ H+ [cytosol_0] + Myristic acid [cytosol_0] | several | - | fig|6666666.757260.peg.3838 or fig|6666666.757260.peg.2247 | -
manganese transport in via proton symport | Mn2+ [extracellular_0] + H+ [extracellular_0] → Mn2+ [cytosol_0] + H+ [cytosol_0] | several | 2.A.55.-.- | fig|6666666.757260.peg.1551 | -
cobalt transport in/out via permease (no H+) | Co2+ [cytosol_0] ⇌ Co2+ [extracellular_0] | several | - | fig|6666666.757260.peg.3963 or fig|6666666.757260.peg.1180 or fig|6666666.757260.peg.1150 | -
L-methionine S-oxide transport via ABC system | H2O [cytosol_0] + ATP [cytosol_0] + L-Methionine S-oxide [extracellular_0] → ADP [cytosol_0] + Phosphate [cytosol_0] + H+ [cytosol_0] + L-Methionine S-oxide [cytosol_0] | several | - | (fig|6666666.757260.peg.3581 or fig|6666666.757260.peg.5631 or fig|6666666.757260.peg.2505 or fig|6666666.757260.peg.5807) and fig|6666666.757260.peg.2309 and (fig|6666666.757260.peg.5630 or fig|6666666.757260.peg.3580 or fig|6666666.757260.peg.2507 or fig|6666666.757260.peg.5809 or fig|6666666.757260.peg.5796) | -
Mercury (Hg+2) ABC transporter | H2O [cytosol_0] + ATP [cytosol_0] + Hg2+ [cytosol_0] → ADP [cytosol_0] + Phosphate [cytosol_0] + H+ [cytosol_0] + Hg2+ [extracellular_0] | several | - | fig|6666666.757260.peg.6289 or fig|6666666.757260.peg.5206 | -
ethanolamine transport in/out via proton symport | H+ [extracellular_0] + Aminoethanol [extracellular_0] ⇌ H+ [cytosol_0] + Aminoethanol [cytosol_0] | several | 2.A.3.5.- | fig|6666666.757260.peg.3721 or fig|6666666.757260.peg.4802 | -
cysteate transport via ABC system | H2O [cytosol_0] + ATP [cytosol_0] + L-Cysteate [extracellular_0] → ADP [cytosol_0] + Phosphate [cytosol_0] + H+ [cytosol_0] + L-Cysteate [cytosol_0] | several | - | unknown gene and (fig|6666666.757260.peg.685 or fig|6666666.757260.peg.5770 or fig|6666666.757260.peg.2497 or fig|6666666.757260.peg.2496) and (fig|6666666.757260.peg.2232 or fig|6666666.757260.peg.5771) | -
Fe(III)dicitrate-ABC transport | H2O [cytosol_0] + ATP [cytosol_0] + Fe(III)dicitrate [extracellular_0] → ADP [cytosol_0] + Phosphate [cytosol_0] + H+ [cytosol_0] + Fe(III)dicitrate [cytosol_0] | several | 3.6.3.34, 7.2.2.r | fig|6666666.757260.peg.2846 and unknown gene | -
phosphate transport inout via three Na plus symporter | Phosphate [extracellular_0] + 3 Na+ [extracellular_0] ⇌ Phosphate [cytosol_0] + 3 Na+ [cytosol_0] | several | 2.A.58.-.- | fig|6666666.757260.peg.5664 or fig|6666666.757260.peg.2685 | -
MOPS transport via ABC system | H2O [cytosol_0] + ATP [cytosol_0] + MOPS [extracellular_0] → ADP [cytosol_0] + Phosphate [cytosol_0] + H+ [cytosol_0] + MOPS [cytosol_0] | several | - | (fig|6666666.757260.peg.2497 or fig|6666666.757260.peg.5770 or fig|6666666.757260.peg.2496 or fig|6666666.757260.peg.685) and (fig|6666666.757260.peg.2232 or fig|6666666.757260.peg.5771) and unknown gene | -
Hypoxanthine ion-coupled transport | H+ [extracellular_0] + HYXN [extracellular_0] ⇌ H+ [cytosol_0] + HYXN [cytosol_0] | several | - | fig|6666666.757260.peg.4703 or fig|6666666.757260.peg.3788 | -
sulfoacetate transport via ABC system | H2O [cytosol_0] + ATP [cytosol_0] + Sulfoacetate [extracellular_0] → ADP [cytosol_0] + Phosphate [cytosol_0] + H+ [cytosol_0] + Sulfoacetate [cytosol_0] | several | - | (fig|6666666.757260.peg.685 or fig|6666666.757260.peg.2496 or fig|6666666.757260.peg.2497 or fig|6666666.757260.peg.5770) and (fig|6666666.757260.peg.5771 or fig|6666666.757260.peg.2232) and unknown gene | -
cytochrome-c oxidase (H+/e- = 2) | 0.5 O2 [cytosol_0] + 6 H+ [cytosol_0] + 2 Cytochrome c2+ [cytosol_0] ⇌ H2O [cytosol_0] + 4 H+ [extracellular_0] + 2 Cytochrome c3+ [cytosol_0] | several | 1.9.3.1 | unknown gene and fig|6666666.757260.peg.5621 and fig|6666666.757260.peg.5620 and fig|6666666.757260.peg.5623 | -
thiosulfate transport via ABC system | H2O [cytosol_0] + ATP [cytosol_0] + H2S2O3 [extracellular_0] → ADP [cytosol_0] + Phosphate [cytosol_0] + H+ [cytosol_0] + H2S2O3 [cytosol_0] | several | 3.6.3.25, 7.3.2.d | (fig|6666666.757260.peg.1001 or fig|6666666.757260.peg.5755) or fig|6666666.757260.peg.5758 | -
maltohexaose transport via ABC system | H2O [cytosol_0] + ATP [cytosol_0] + Maltohexaose [extracellular_0] → ADP [cytosol_0] + Phosphate [cytosol_0] + H+ [cytosol_0] + Maltohexaose [cytosol_0] | several | - | fig|6666666.757260.peg.4262 | -
TYRt6 | H+ [extracellular_0] + L-Tyrosine [extracellular_0] ⇌ H+ [cytosol_0] + L-Tyrosine [cytosol_0] | several | 2.A.3.1.- | fig|6666666.757260.peg.18 or fig|6666666.757260.peg.906 | -
O2 transport via diffusion | O2 [extracellular_0] ⇌ O2 [cytosol_0] | several | - | unknown gene | -
choline transport via proton symport | H+ [extracellular_0] + Choline [extracellular_0] ⇌ H+ [cytosol_0] + Choline [cytosol_0] | several | - | fig|6666666.757260.peg.5074 or fig|6666666.757260.peg.5819 | -
methanesulfonate transport via ABC system | H2O [cytosol_0] + ATP [cytosol_0] + methanesulfonate [extracellular_0] → ADP [cytosol_0] + Phosphate [cytosol_0] + H+ [cytosol_0] + methanesulfonate [cytosol_0] | several | - | unknown gene and (fig|6666666.757260.peg.2232 or fig|6666666.757260.peg.5771) and (fig|6666666.757260.peg.685 or fig|6666666.757260.peg.5770 or fig|6666666.757260.peg.2497 or fig|6666666.757260.peg.2496) | -
Uracil permease | H+ [extracellular_0] + Uracil [extracellular_0] ⇌ H+ [cytosol_0] + Uracil [cytosol_0] | several | 2.A.40.-.- | (fig|6666666.757260.peg.1714 or fig|6666666.757260.peg.5973 or fig|6666666.757260.peg.1865 or fig|6666666.757260.peg.5041) or fig|6666666.757260.peg.4467 | -
Octadecanoate transport via proton symport | H+ [extracellular_0] + ocdca [extracellular_0] ⇌ H+ [cytosol_0] + ocdca [cytosol_0] | several | - | fig|6666666.757260.peg.2247 or fig|6666666.757260.peg.3838 | -
Potassium uptake | K+ [extracellular_0] ⇌ K+ [cytosol_0] | several | 1.A.1.-.- | fig|6666666.757260.peg.4851 or fig|6666666.757260.peg.3809 | -
PHEt6 | L-Phenylalanine [extracellular_0] + H+ [extracellular_0] ⇌ L-Phenylalanine [cytosol_0] + H+ [cytosol_0] | several | 2.A.3.1.- | (fig|6666666.757260.peg.18 or fig|6666666.757260.peg.906) and fig|6666666.757260.peg.25 | -
Maltose permease MAL31 | H+ [extracellular_0] + L-Malate [extracellular_0] ⇌ H+ [cytosol_0] + L-Malate [cytosol_0] | several | 2.A.56.-.- | fig|6666666.757260.peg.4679 | -
CO2 transporter via diffusion | CO2 [extracellular_0] ⇌ CO2 [cytosol_0] | several | - | unknown gene | -
Menaquinone transport | Menaquinone 7 [extracellular_0] → Menaquinone 7 [cytosol_0] | several | - | unknown gene | -
Branched chain amino acid:H+ symporter (Isoleucine) | H+ [extracellular_0] + L-Isoleucine [extracellular_0] → L-Isoleucine [cytosol_0] + H+ [cytosol_0] | several | - | unknown gene | -
chlorideion transport out via diffusion | Cl- [extracellular_0] → Cl- [cytosol_0] | several | - | unknown gene | -
folate transport via proton simport | H+ [extracellular_0] + Folate [extracellular_0] → H+ [cytosol_0] + Folate [cytosol_0] | several | - | unknown gene | -
Heme transport via ABC system | Heme [extracellular_0] + H2O [cytosol_0] + ATP [cytosol_0] → Phosphate [cytosol_0] + Heme [cytosol_0] + H+ [cytosol_0] + ADP [cytosol_0] | several | - | unknown gene | -
Na plus Proline L symporter | L-Proline [extracellular_0] + Na+ [extracellular_0] ⇌ L-Proline [cytosol_0] + Na+ [cytosol_0] | several | - | fig|6666666.757260.peg.6069 | -
EX_pro_L_e | L-Proline [cytosol_0] ⇌ L-Proline [extracellular_0] | several | - | fig|6666666.757260.peg.4553 or fig|6666666.757260.peg.5442 | -
L-proline transport in via proton symport | H+ [extracellular_0] + L-Proline [extracellular_0] ⇌ H+ [cytosol_0] + L-Proline [cytosol_0] | several | - | fig|6666666.757260.peg.5442 or fig|6666666.757260.peg.4553 | -
Copper transport via ABC system | H2O [cytosol_0] + ATP [cytosol_0] + Cu2+ [extracellular_0] → ADP [cytosol_0] + Phosphate [cytosol_0] + Cu2+ [cytosol_0] + H+ [cytosol_0] | several | - | fig|6666666.757260.peg.6289 or fig|6666666.757260.peg.1224 or fig|6666666.757260.peg.5206 | -
Copper transporting ATPase | H2O [cytosol_0] + ATP [cytosol_0] + Cu2+ [cytosol_0] → ADP [cytosol_0] + Phosphate [cytosol_0] + Cu2+ [extracellular_0] + H+ [cytosol_0] | several | 3.6.3.-, 3.6.3.4, 3.A.3.-.- | fig|6666666.757260.peg.1224 or fig|6666666.757260.peg.6289 or fig|6666666.757260.peg.5206 | -
NADH dehydrogenase (menaquinone-8 & 2 protons) | NADH [cytosol_0] + 3 H+ [cytosol_0] + Menaquinone 8 [cytosol_0] → NAD [cytosol_0] + 2 H+ [extracellular_0] + Menaquinol 8 [cytosol_0] | several | 1.6.5.3 | fig|6666666.757260.peg.5185 | -
cytochrome oxidase bd (menaquinol-8: 2 protons) | 0.5 O2 [cytosol_0] + 2 H+ [cytosol_0] + Menaquinol 8 [cytosol_0] → H2O [cytosol_0] + 2 H+ [extracellular_0] + Menaquinone 8 [cytosol_0] | several | - | fig|6666666.757260.peg.4363 or (fig|6666666.757260.peg.4696 or fig|6666666.757260.peg.3085) or fig|6666666.757260.peg.4406 or fig|6666666.757260.peg.4361 or (fig|6666666.757260.peg.4695 or fig|6666666.757260.peg.3086) or fig|6666666.757260.peg.1031 or fig|6666666.757260.peg.4360 or fig|6666666.757260.peg.4362 | -
ATP phosphohydrolase polar amino acid importing | H2O [cytosol_0] + ATP [cytosol_0] + L-Lysine [extracellular_0] → ADP [cytosol_0] + Phosphate [cytosol_0] + L-Lysine [cytosol_0] + H+ [cytosol_0] | several | 3.6.3.21 | fig|6666666.757260.peg.2377 or fig|6666666.757260.peg.4347 | -
L lysine transport out via proton antiport reversible | L-Lysine [cytosol_0] + H+ [extracellular_0] ⇌ L-Lysine [extracellular_0] + H+ [cytosol_0] | several | - | fig|6666666.757260.peg.4221 or fig|6666666.757260.peg.1592 or fig|6666666.757260.peg.3568 or fig|6666666.757260.peg.3528 or fig|6666666.757260.peg.2003 or fig|6666666.757260.peg.2007 or fig|6666666.757260.peg.2650 or fig|6666666.757260.peg.3206 or fig|6666666.757260.peg.1720 or fig|6666666.757260.peg.2655 or fig|6666666.757260.peg.2046 | -
Mg2 plus importing ATPase | H2O [cytosol_0] + ATP [cytosol_0] + Mg [extracellular_0] → ADP [cytosol_0] + Phosphate [cytosol_0] + H+ [cytosol_0] + Mg [cytosol_0] | several | 3.6.3.2, 7.2.2.m | unknown gene | -
magnesium transport in/out via permease (no H+) | Mg [cytosol_0] ⇌ Mg [extracellular_0] | several | 1.A.35.-.- | fig|6666666.757260.peg.1150 or fig|6666666.757260.peg.1180 or fig|6666666.757260.peg.3963 | -